A KEGG organism pathway
Organism: Klebsiella grimontii (Prokaryotes > Bacteria > Enterobacteria > Klebsiella)
Derived from the reference map by orthology, which does not show that the pathway is active here.

Reaction sequence 1:
1. Pyruvate => (S)-2-Acetolactate. (S)-2-Acetolactate + CO2 <=> 2 Pyruvate (R00226, EC 2.2.1.6). Catalysed by acetolactate synthase I/II/III large subunit: ilvB (JJJ10_00170), alsS (JJJ10_12295), ilvI (JJJ10_23385), JJJ10_25825, JJJ10_26865; acetolactate synthase I/III small subunit: ilvN (JJJ10_00175), ilvN (JJJ10_23380); acetolactate synthase II small subunit: ilvM (JJJ10_26860).
2. (S)-2-Acetolactate <=> 3-Hydroxy-3-methyl-2-oxobutanoic acid (R05071, EC 1.1.1.86). Catalysed by ketol-acid reductoisomerase: ilvC (JJJ10_26835).
3. 3-Hydroxy-3-methyl-2-oxobutanoic acid => (R)-2,3-Dihydroxy-3-methylbutanoate. (R)-2,3-Dihydroxy-3-methylbutanoate + NADP+ <=> 3-Hydroxy-3-methyl-2-oxobutanoic acid + NADPH + H+ (R04440, EC 1.1.1.86). Catalysed by ketol-acid reductoisomerase: ilvC.
  Alternative to steps 2-3: (S)-2-Acetolactate => (R)-2,3-Dihydroxy-3-methylbutanoate. (R)-2,3-Dihydroxy-3-methylbutanoate + NADP+ <=> (S)-2-Acetolactate + NADPH + H+ (R04439, EC 1.1.1.86). Catalysed by ketol-acid reductoisomerase: ilvC.
4. (R)-2,3-Dihydroxy-3-methylbutanoate => 3-Methyl-2-oxobutanoic acid. (R)-2,3-Dihydroxy-3-methylbutanoate <=> 3-Methyl-2-oxobutanoic acid + H2O (R04441, EC 4.2.1.9). Catalysed by dihydroxy-acid dehydratase: ilvD (JJJ10_26850).
5. 3-Methyl-2-oxobutanoic acid <=> L-Valine. L-Valine + 2-Oxoglutarate <=> 3-Methyl-2-oxobutanoic acid + L-Glutamate (R01214, EC 2.6.1.42). Catalysed by branched-chain amino acid aminotransferase: JJJ10_17915, JJJ10_26855.
6. New starting compound: 2-Oxobutanoate => (S)-2-Aceto-2-hydroxybutanoate. Pyruvate + 2-Oxobutanoate <=> (S)-2-Aceto-2-hydroxybutanoate + CO2 (R08648, EC 2.2.1.6). Catalysed by acetolactate synthase I/II/III large subunit: ilvB, alsS, ilvI, JJJ10_25825, JJJ10_26865; acetolactate synthase I/III small subunit: ilvN; acetolactate synthase II small subunit: ilvM.
7. (S)-2-Aceto-2-hydroxybutanoate <=> (R)-3-Hydroxy-3-methyl-2-oxopentanoate (R05069, EC 1.1.1.86). Catalysed by ketol-acid reductoisomerase: ilvC.
8. (R)-3-Hydroxy-3-methyl-2-oxopentanoate => (R)-2,3-Dihydroxy-3-methylpentanoate. (R)-2,3-Dihydroxy-3-methylpentanoate + NADP+ <=> (R)-3-Hydroxy-3-methyl-2-oxopentanoate + NADPH + H+ (R05068, EC 1.1.1.86). Catalysed by ketol-acid reductoisomerase: ilvC.
9. (R)-2,3-Dihydroxy-3-methylpentanoate => (S)-3-Methyl-2-oxopentanoic acid. (R)-2,3-Dihydroxy-3-methylpentanoate <=> (S)-3-Methyl-2-oxopentanoic acid + H2O (R05070, EC 4.2.1.9). Catalysed by dihydroxy-acid dehydratase: ilvD.
10. (S)-3-Methyl-2-oxopentanoic acid <=> L-Isoleucine. L-Isoleucine + 2-Oxoglutarate <=> (S)-3-Methyl-2-oxopentanoic acid + L-Glutamate (R02199, EC 2.6.1.42). Catalysed by branched-chain amino acid aminotransferase: JJJ10_17915, JJJ10_26855.

Reaction sequence 2:
1. L-Aspartate => 4-Phospho-L-aspartate. ATP + L-Aspartate <=> ADP + 4-Phospho-L-aspartate (R00480, EC 2.7.2.4). Catalysed by aspartate kinase: lysC (JJJ10_26060); bifunctional aspartokinase / homoserine dehydrogenase 1: thrA (JJJ10_23835); bifunctional aspartokinase / homoserine dehydrogenase 2: JJJ10_27025.
2. 4-Phospho-L-aspartate => L-Aspartate 4-semialdehyde. L-Aspartate 4-semialdehyde + Orthophosphate + NADP+ <=> 4-Phospho-L-aspartate + NADPH + H+ (R02291, EC 1.2.1.11). Catalysed by aspartate-semialdehyde dehydrogenase: asd (JJJ10_01805).
3. L-Aspartate 4-semialdehyde => (2S,4S)-4-Hydroxy-2,3,4,5-tetrahydrodipicolinate. L-Aspartate 4-semialdehyde + Pyruvate <=> (2S,4S)-4-Hydroxy-2,3,4,5-tetrahydrodipicolinate + H2O (R10147, EC 4.3.3.7). Catalysed by 4-hydroxy-tetrahydrodipicolinate synthase: dapA (JJJ10_07440), JJJ10_10700, JJJ10_13410, JJJ10_18075, JJJ10_22415, JJJ10_27260.
4. (2S,4S)-4-Hydroxy-2,3,4,5-tetrahydrodipicolinate => 2,3,4,5-Tetrahydrodipicolinate. 2,3,4,5-Tetrahydrodipicolinate + NAD+ + H2O <=> (2S,4S)-4-Hydroxy-2,3,4,5-tetrahydrodipicolinate + NADH + H+ (R04198, EC 1.17.1.8). Catalysed by 4-hydroxy-tetrahydrodipicolinate reductase: dapB (JJJ10_23620). Alternatively: 2,3,4,5-Tetrahydrodipicolinate + NADP+ + H2O <=> (2S,4S)-4-Hydroxy-2,3,4,5-tetrahydrodipicolinate + NADPH + H+ (R04199, EC 1.17.1.8). Catalysed by 4-hydroxy-tetrahydrodipicolinate reductase: dapB.
5. 2,3,4,5-Tetrahydrodipicolinate => N-Succinyl-2-L-amino-6-oxoheptanedioate. Succinyl-CoA + 2,3,4,5-Tetrahydrodipicolinate + H2O <=> CoA + N-Succinyl-2-L-amino-6-oxoheptanedioate (R04365, EC 2.3.1.117). Catalysed by 2,3,4,5-tetrahydropyridine-2,6-dicarboxylate N-succinyltransferase: dapD (JJJ10_22895).
6. N-Succinyl-2-L-amino-6-oxoheptanedioate => N-Succinyl-LL-2,6-diaminoheptanedioate. N-Succinyl-LL-2,6-diaminoheptanedioate + 2-Oxoglutarate <=> N-Succinyl-2-L-amino-6-oxoheptanedioate + L-Glutamate (R04475, EC 2.6.1.17). Catalysed by acetylornithine/N-succinyldiaminopimelate aminotransferase: JJJ10_02035.
7. N-Succinyl-LL-2,6-diaminoheptanedioate => LL-2,6-Diaminoheptanedioate. N-Succinyl-LL-2,6-diaminoheptanedioate + H2O <=> Succinate + LL-2,6-Diaminoheptanedioate (R02734, EC 3.5.1.18). Catalysed by succinyl-diaminopimelate desuccinylase: dapE (JJJ10_07475), JJJ10_14050.
8. LL-2,6-Diaminoheptanedioate <=> meso-2,6-Diaminoheptanedioate (R02735, EC 5.1.1.7). Catalysed by diaminopimelate epimerase: dapF (JJJ10_26630).
9. meso-2,6-Diaminoheptanedioate => L-Lysine. meso-2,6-Diaminoheptanedioate <=> L-Lysine + CO2 (R00451, EC 4.1.1.20). Catalysed by diaminopimelate decarboxylase: lysA (JJJ10_05250).

Reaction sequence 3 (genes listed for only part of it):
1. L-Aspartate => 4-Phospho-L-aspartate. Reaction R00480 (lysC, thrA, JJJ10_27025), as in step 1 of reaction sequence 2.
2. 4-Phospho-L-aspartate => L-Aspartate 4-semialdehyde. Reaction R02291 (asd), as in step 2 of reaction sequence 2.
3. L-Aspartate 4-semialdehyde => L-Homoserine. L-Homoserine + NAD+ <=> L-Aspartate 4-semialdehyde + NADH + H+ (R01773, EC 1.1.1.3). Catalysed by bifunctional aspartokinase / homoserine dehydrogenase 1: thrA; bifunctional aspartokinase / homoserine dehydrogenase 2: JJJ10_27025. Alternatively: L-Homoserine + NADP+ <=> L-Aspartate 4-semialdehyde + NADPH + H+ (R01775, EC 1.1.1.3). Catalysed by bifunctional aspartokinase / homoserine dehydrogenase 1: thrA; bifunctional aspartokinase / homoserine dehydrogenase 2: JJJ10_27025.
4. L-Homoserine => O-Succinyl-L-homoserine. Succinyl-CoA + L-Homoserine <=> CoA + O-Succinyl-L-homoserine (R01777, EC 2.3.1.46). Catalysed by homoserine O-succinyltransferase/O-acetyltransferase: metA (JJJ10_26195).
5. O-Succinyl-L-homoserine => L-Cystathionine. O-Succinyl-L-homoserine + L-Cysteine <=> L-Cystathionine + Succinate (R03260, EC 2.5.1.48). Catalysed by cystathionine gamma-synthase: metB (JJJ10_27030).
6. From the product of step 3: L-Homoserine => O-Phospho-L-homoserine. ATP + L-Homoserine <=> ADP + O-Phospho-L-homoserine (R01771, EC 2.7.1.39). Catalysed by homoserine kinase: thrB (JJJ10_23830).
7. O-Phospho-L-homoserine => L-Cystathionine. Reaction R13363. No gene is listed for this step.
8. L-Cystathionine => L-Homocysteine. L-Cystathionine + H2O <=> L-Homocysteine + Ammonia + Pyruvate (R01286, EC 4.4.1.13). Catalysed by cysteine-S-conjugate beta-lyase: metC (JJJ10_03685); cysteine-S-conjugate beta-lyase: JJJ10_12755.
9. L-Homocysteine => L-Methionine. 5-Methyltetrahydrofolate + L-Homocysteine <=> Tetrahydrofolate + L-Methionine (R00946, EC 2.1.1.13). Catalysed by 5-methyltetrahydrofolate--homocysteine methyltransferase: metH (JJJ10_26165). Alternatively: 5-Methyltetrahydropteroyltri-L-glutamate + L-Homocysteine <=> Tetrahydropteroyltri-L-glutamate + L-Methionine (R04405, EC 2.1.1.14). Catalysed by 5-methyltetrahydropteroyltriglutamate--homocysteine methyltransferase: JJJ10_13250, metE (JJJ10_26545).

Reaction sequence 4:
1. 5-Phospho-alpha-D-ribose 1-diphosphate => 1-(5-Phospho-D-ribosyl)-ATP. 1-(5-Phospho-D-ribosyl)-ATP + Diphosphate <=> ATP + 5-Phospho-alpha-D-ribose 1-diphosphate (R01071, EC 2.4.2.17). Catalysed by ATP phosphoribosyltransferase: hisG (JJJ10_09405).
2. 1-(5-Phospho-D-ribosyl)-ATP => Phosphoribosyl-AMP. 1-(5-Phospho-D-ribosyl)-ATP + H2O <=> Phosphoribosyl-AMP + Diphosphate (R04035, EC 3.6.1.31). Catalysed by phosphoribosyl-AMP cyclohydrolase / phosphoribosyl-ATP pyrophosphohydrolase: JJJ10_09370.
3. Phosphoribosyl-AMP => 5-(5-Phospho-D-ribosylaminoformimino)-1-(5-phosphoribosyl)-imidazole-4-carboxamide. Phosphoribosyl-AMP + H2O <=> 5-(5-Phospho-D-ribosylaminoformimino)-1-(5-phosphoribosyl)-imidazole-4-carboxamide (R04037, EC 3.5.4.19). Catalysed by phosphoribosyl-AMP cyclohydrolase / phosphoribosyl-ATP pyrophosphohydrolase: JJJ10_09370.
4. 5-(5-Phospho-D-ribosylaminoformimino)-1-(5-phosphoribosyl)-imidazole-4-carboxamide <=> N-(5'-Phospho-D-1'-ribulosylformimino)-5-amino-1-(5''-phospho-D-ribosyl)-4-imidazolecarboxamide (R04640, EC 5.3.1.16). Catalysed by phosphoribosylformimino-5-aminoimidazole carboxamide ribotide isomerase: hisA (JJJ10_09380).
5. N-(5'-Phospho-D-1'-ribulosylformimino)-5-amino-1-(5''-phospho-D-ribosyl)-4-imidazolecarboxamide => D-erythro-1-(Imidazol-4-yl)glycerol 3-phosphate. N-(5'-Phospho-D-1'-ribulosylformimino)-5-amino-1-(5''-phospho-D-ribosyl)-4-imidazolecarboxamide + L-Glutamine <=> D-erythro-1-(Imidazol-4-yl)glycerol 3-phosphate + 1-(5'-Phosphoribosyl)-5-amino-4-imidazolecarboxamide + L-Glutamate (R04558, EC 4.3.2.10). Catalysed by imidazole glycerol-phosphate synthase subunit HisF: hisF (JJJ10_09375); imidazole glycerol-phosphate synthase subunit HisH: hisH (JJJ10_09385).
6. D-erythro-1-(Imidazol-4-yl)glycerol 3-phosphate => 3-(Imidazol-4-yl)-2-oxopropyl phosphate. D-erythro-1-(Imidazol-4-yl)glycerol 3-phosphate <=> 3-(Imidazol-4-yl)-2-oxopropyl phosphate + H2O (R03457, EC 4.2.1.19). Catalysed by imidazoleglycerol-phosphate dehydratase / histidinol-phosphatase: hisB (JJJ10_09390).
7. 3-(Imidazol-4-yl)-2-oxopropyl phosphate => L-Histidinol phosphate. L-Histidinol phosphate + 2-Oxoglutarate <=> 3-(Imidazol-4-yl)-2-oxopropyl phosphate + L-Glutamate (R03243, EC 2.6.1.9). Catalysed by histidinol-phosphate aminotransferase: hisC (JJJ10_09395).
8. L-Histidinol phosphate => L-Histidinol. L-Histidinol phosphate + H2O <=> L-Histidinol + Orthophosphate (R03013, EC 3.1.3.15). Catalysed by imidazoleglycerol-phosphate dehydratase / histidinol-phosphatase: hisB.
9. L-Histidinol => L-Histidinal. L-Histidinol + NAD+ <=> L-Histidinal + NADH + H+ (R03012, EC 1.1.1.23). Catalysed by histidinol dehydrogenase: hisD (JJJ10_09400).
10. L-Histidinal => L-Histidine. L-Histidinal + H2O + NAD+ <=> L-Histidine + NADH + H+ (R01163, EC 1.1.1.23). Catalysed by histidinol dehydrogenase: hisD.

Reaction sequence 5:
1. Phosphoenolpyruvate + D-Erythrose 4-phosphate => 2-Dehydro-3-deoxy-D-arabino-heptonate 7-phosphate. Phosphoenolpyruvate + D-Erythrose 4-phosphate + H2O <=> 2-Dehydro-3-deoxy-D-arabino-heptonate 7-phosphate + Orthophosphate (R01826, EC 2.5.1.54). Catalysed by 3-deoxy-7-phosphoheptulonate synthase: aroF (JJJ10_06885), aroH (JJJ10_11905), JJJ10_13570, aroG (JJJ10_19420).
2. 2-Dehydro-3-deoxy-D-arabino-heptonate 7-phosphate => 3-Dehydroquinate. 2-Dehydro-3-deoxy-D-arabino-heptonate 7-phosphate <=> 3-Dehydroquinate + Orthophosphate (R03083, EC 4.2.3.4). Catalysed by 3-dehydroquinate synthase: aroB (JJJ10_01955).
3. 3-Dehydroquinate => 3-Dehydroshikimate. 3-Dehydroquinate <=> 3-Dehydroshikimate + H2O (R03084, EC 4.2.1.10). Catalysed by 3-dehydroquinate dehydratase I: JJJ10_23440.
4. 3-Dehydroshikimate => Shikimate. Shikimate + NADP+ <=> 3-Dehydroshikimate + NADPH + H+ (R02413, EC 1.1.1.25). Catalysed by shikimate dehydrogenase: aroE (JJJ10_02375), JJJ10_26140.
5. Shikimate => Shikimate 3-phosphate. ATP + Shikimate <=> ADP + Shikimate 3-phosphate (R02412, EC 2.7.1.71). Catalysed by shikimate kinase: JJJ10_00375, aroK (JJJ10_01950), aroL (JJJ10_21805).
6. Shikimate 3-phosphate => 5-O-(1-Carboxyvinyl)-3-phosphoshikimate. Phosphoenolpyruvate + Shikimate 3-phosphate <=> Orthophosphate + 5-O-(1-Carboxyvinyl)-3-phosphoshikimate (R03460, EC 2.5.1.19). Catalysed by 3-phosphoshikimate 1-carboxyvinyltransferase: aroA (JJJ10_18475).
7. 5-O-(1-Carboxyvinyl)-3-phosphoshikimate => Chorismate. 5-O-(1-Carboxyvinyl)-3-phosphoshikimate <=> Chorismate + Orthophosphate (R01714, EC 4.2.3.5). Catalysed by chorismate synthase: aroC (JJJ10_07910).

Reaction sequence 6:
1. Chorismate => Anthranilate. Chorismate + Ammonia <=> Anthranilate + Pyruvate + H2O (R00985, EC 4.1.3.27). Catalysed by anthranilate synthase component I: JJJ10_16185; anthranilate synthase/phosphoribosyltransferase: trpD (JJJ10_16190). Alternatively: Chorismate + L-Glutamine <=> Anthranilate + Pyruvate + L-Glutamate (R00986, EC 4.1.3.27). Catalysed by anthranilate synthase component I: JJJ10_16185; anthranilate synthase/phosphoribosyltransferase: trpD.
2. Anthranilate => N-(5-Phospho-D-ribosyl)anthranilate. N-(5-Phospho-D-ribosyl)anthranilate + Diphosphate <=> Anthranilate + 5-Phospho-alpha-D-ribose 1-diphosphate (R01073, EC 2.4.2.18). Catalysed by anthranilate synthase/phosphoribosyltransferase: trpD.
3. N-(5-Phospho-D-ribosyl)anthranilate <=> 1-(2-Carboxyphenylamino)-1-deoxy-D-ribulose 5-phosphate (R03509, EC 5.3.1.24). Catalysed by indole-3-glycerol phosphate synthase / phosphoribosylanthranilate isomerase: trpCF (JJJ10_16195).
4. 1-(2-Carboxyphenylamino)-1-deoxy-D-ribulose 5-phosphate => Indoleglycerol phosphate. 1-(2-Carboxyphenylamino)-1-deoxy-D-ribulose 5-phosphate <=> Indoleglycerol phosphate + CO2 + H2O (R03508, EC 4.1.1.48). Catalysed by indole-3-glycerol phosphate synthase / phosphoribosylanthranilate isomerase: trpCF.
5. Indoleglycerol phosphate => L-Tryptophan. L-Serine + Indoleglycerol phosphate <=> L-Tryptophan + D-Glyceraldehyde 3-phosphate + H2O (R02722, EC 4.2.1.20). Catalysed by tryptophan synthase alpha chain: trpA (JJJ10_16205); tryptophan synthase beta chain: trpB (JJJ10_16200).

Reaction sequence 7:
1. Glycerone phosphate <=> D-Glyceraldehyde 3-phosphate. D-Glyceraldehyde 3-phosphate <=> Glycerone phosphate (R01015, EC 5.3.1.1). Catalysed by triosephosphate isomerase (TIM): tpiA (JJJ10_00595).
2. D-Glyceraldehyde 3-phosphate <=> 3-Phospho-D-glyceroyl phosphate. D-Glyceraldehyde 3-phosphate + Orthophosphate + NAD+ <=> 3-Phospho-D-glyceroyl phosphate + NADH + H+ (R01061, EC 1.2.1.12). Catalysed by glyceraldehyde 3-phosphate dehydrogenase (phosphorylating): gap (JJJ10_15140), gap (JJJ10_15360), gapA (JJJ10_16540).
3. 3-Phospho-D-glyceroyl phosphate <=> 3-Phospho-D-glycerate. ATP + 3-Phospho-D-glycerate <=> ADP + 3-Phospho-D-glyceroyl phosphate (R01512, EC 2.7.2.3). Catalysed by phosphoglycerate kinase: pgk (JJJ10_04590).
4. 3-Phospho-D-glycerate <=> 2-Phospho-D-glycerate. 2-Phospho-D-glycerate <=> 3-Phospho-D-glycerate (R01518, EC 5.4.2.11, 5.4.2.12). Catalysed by 2,3-bisphosphoglycerate-dependent phosphoglycerate mutase: gpmA (JJJ10_19370); 2,3-bisphosphoglycerate-independent phosphoglycerate mutase: gpmM (JJJ10_00825); 2,3-bisphosphoglycerate-dependent phosphoglycerate mutase: gpmB (JJJ10_23885).
5. 2-Phospho-D-glycerate <=> Phosphoenolpyruvate. 2-Phospho-D-glycerate <=> Phosphoenolpyruvate + H2O (R00658, EC 4.2.1.11). Catalysed by enolase 1/2/3: eno (JJJ10_05805).
6. Phosphoenolpyruvate => Pyruvate. ATP + Pyruvate <=> ADP + Phosphoenolpyruvate (R00200, EC 2.7.1.40). Catalysed by pyruvate kinase: pyk (JJJ10_10900), pykF (JJJ10_12020).

Reaction sequence 8:
1. L-Glutamate => N-Acetyl-L-glutamate. Acetyl-CoA + L-Glutamate <=> CoA + N-Acetyl-L-glutamate (R00259, EC 2.3.1.1). Catalysed by amino-acid N-acetyltransferase: argA (JJJ10_05380).
2. N-Acetyl-L-glutamate => N-Acetyl-L-glutamate 5-phosphate. ATP + N-Acetyl-L-glutamate <=> ADP + N-Acetyl-L-glutamate 5-phosphate (R02649, EC 2.7.2.8). Catalysed by acetylglutamate kinase: argB (JJJ10_26965).
3. N-Acetyl-L-glutamate 5-phosphate => N-Acetyl-L-glutamate 5-semialdehyde. N-Acetyl-L-glutamate 5-semialdehyde + Orthophosphate + NADP+ <=> N-Acetyl-L-glutamate 5-phosphate + NADPH + H+ (R03443, EC 1.2.1.38). Catalysed by N-acetyl-gamma-glutamyl-phosphate reductase: argC (JJJ10_26970).
4. N-Acetyl-L-glutamate 5-semialdehyde => N-Acetylornithine. N-Acetylornithine + 2-Oxoglutarate <=> N-Acetyl-L-glutamate 5-semialdehyde + L-Glutamate (R02283, EC 2.6.1.11). Catalysed by acetylornithine/N-succinyldiaminopimelate aminotransferase: JJJ10_02035.
5. N-Acetylornithine => L-Ornithine. N-Acetylornithine + H2O <=> Acetate + L-Ornithine (R00669, EC 3.5.1.16). Catalysed by acetylornithine deacetylase: argE (JJJ10_15425), argE (JJJ10_26975).

Reaction sequence 9:
1. D-Fructose 6-phosphate + D-Glyceraldehyde 3-phosphate <=> D-Erythrose 4-phosphate + D-Xylulose 5-phosphate (R01067, EC 2.2.1.1). Catalysed by transketolase: tkt (JJJ10_04555), tkt (JJJ10_07510), JJJ10_08095, JJJ10_08100, tkt (JJJ10_12245), JJJ10_18525, JJJ10_18530, JJJ10_19065, JJJ10_19070, JJJ10_20340, JJJ10_20345.
2. D-Erythrose 4-phosphate + D-Fructose 6-phosphate <=> Sedoheptulose 7-phosphate + D-Glyceraldehyde 3-phosphate. Sedoheptulose 7-phosphate + D-Glyceraldehyde 3-phosphate <=> D-Erythrose 4-phosphate + D-Fructose 6-phosphate (R08575, EC 2.2.1.2). Catalysed by transaldolase: tal (JJJ10_12215), tal (JJJ10_23810).
3. Sedoheptulose 7-phosphate + D-Glyceraldehyde 3-phosphate <=> D-Ribose 5-phosphate + D-Xylulose 5-phosphate (R01641, EC 2.2.1.1). Catalysed by transketolase: tkt, JJJ10_08095, JJJ10_08100, JJJ10_18525, JJJ10_18530, JJJ10_19065, JJJ10_19070, JJJ10_20340, JJJ10_20345.
4. D-Xylulose 5-phosphate <=> D-Ribulose 5-phosphate. D-Ribulose 5-phosphate <=> D-Xylulose 5-phosphate (R01529, EC 5.1.3.1). Catalysed by ribulose-phosphate 3-epimerase: rpe (JJJ10_01970).
5. D-Ribulose 5-phosphate <=> D-Ribose 5-phosphate. D-Ribose 5-phosphate <=> D-Ribulose 5-phosphate (R01056, EC 5.3.1.6). Catalysed by ribose 5-phosphate isomerase A: rpiA (JJJ10_04645); ribose 5-phosphate isomerase B: rpiB (JJJ10_25690).

Reaction sequence 10:
1. 3-Phospho-D-glycerate <=> 3-Phosphonooxypyruvate. 3-Phospho-D-glycerate + NAD+ <=> 3-Phosphonooxypyruvate + NADH + H+ (R01513, EC 1.1.1.95). Catalysed by D-3-phosphoglycerate dehydrogenase / 2-oxoglutarate reductase: JJJ10_01490, serA (JJJ10_04650), JJJ10_13755, JJJ10_20155.
2. 3-Phosphonooxypyruvate <=> O-Phospho-L-serine. O-Phospho-L-serine + 2-Oxoglutarate <=> 3-Phosphonooxypyruvate + L-Glutamate (R04173, EC 2.6.1.52). Catalysed by phosphoserine aminotransferase: serC (JJJ10_18480).
3. O-Phospho-L-serine => L-Serine. O-Phospho-L-serine + H2O <=> L-Serine + Orthophosphate (R00582, EC 3.1.3.3). Catalysed by phosphoserine phosphatase: serB (JJJ10_23920).

Reaction sequence 11:
1. Chorismate <=> Prephenate (R01715, EC 5.4.99.5). Catalysed by chorismate mutase / prephenate dehydratase: pheA (JJJ10_06900); chorismate mutase / prephenate dehydrogenase: tyrA (JJJ10_06890).
2. Prephenate => Phenylpyruvate. Prephenate <=> Phenylpyruvate + H2O + CO2 (R01373, EC 4.2.1.51, 4.2.1.91). Catalysed by cyclohexadienyl dehydratase: JJJ10_06620; chorismate mutase / prephenate dehydratase: pheA.
3. Phenylpyruvate => L-Phenylalanine. L-Phenylalanine + 2-Oxoglutarate <=> Phenylpyruvate + L-Glutamate (R00694, EC 2.6.1.1, 2.6.1.57, 2.6.1.9). Catalysed by aspartate aminotransferase: JJJ10_18085; aspartate aminotransferase: JJJ10_18375; histidinol-phosphate aminotransferase: hisC; aromatic-amino-acid transaminase: tyrB (JJJ10_25935).

Reaction sequence 12:
1. Chorismate => Prephenate. Reaction R01715 (pheA, tyrA), as in step 1 of reaction sequence 11.
2. Prephenate => 3-(4-Hydroxyphenyl)pyruvate. Prephenate + NAD+ <=> 3-(4-Hydroxyphenyl)pyruvate + CO2 + NADH + H+ (R01728, EC 1.3.1.12). Catalysed by chorismate mutase / prephenate dehydrogenase: tyrA.
3. 3-(4-Hydroxyphenyl)pyruvate => L-Tyrosine. L-Tyrosine + 2-Oxoglutarate <=> 3-(4-Hydroxyphenyl)pyruvate + L-Glutamate (R00734, EC 2.6.1.1, 2.6.1.57, 2.6.1.9). Catalysed by aspartate aminotransferase: JJJ10_18085; aspartate aminotransferase: JJJ10_18375; histidinol-phosphate aminotransferase: hisC; aromatic-amino-acid transaminase: tyrB.

Reaction sequence 13:
1. Oxaloacetate + Acetyl-CoA => Citrate. Citrate + CoA <=> Acetyl-CoA + H2O + Oxaloacetate (R00351, EC 2.3.3.1). Catalysed by citrate synthase: JJJ10_09190, gltA (JJJ10_19635).
2. Citrate => Isocitrate. Citrate <=> cis-Aconitate + H2O (R01325, EC 4.2.1.3). Catalysed by aconitate hydratase 2 / 2-methylisocitrate dehydratase: acnB (JJJ10_23175); aconitate hydratase A / 2-methylisocitrate dehydratase: acnA (JJJ10_16110). Then: Isocitrate <=> cis-Aconitate + H2O (R01900, EC 4.2.1.3). Catalysed by aconitate hydratase 2 / 2-methylisocitrate dehydratase: acnB; aconitate hydratase A / 2-methylisocitrate dehydratase: acnA. Alternatively: Citrate <=> Isocitrate (R01324, EC 4.2.1.3). Catalysed by aconitate hydratase 2 / 2-methylisocitrate dehydratase: acnB; aconitate hydratase A / 2-methylisocitrate dehydratase: acnA.
3. Isocitrate => 2-Oxoglutarate. Isocitrate + NADP+ <=> Oxalosuccinate + NADPH + H+ (R01899, EC 1.1.1.42). Catalysed by isocitrate dehydrogenase: icd (JJJ10_16975). Then: Oxalosuccinate <=> 2-Oxoglutarate + CO2 (R00268, EC 1.1.1.42). Catalysed by isocitrate dehydrogenase: icd. Alternatively: Isocitrate + NADP+ <=> 2-Oxoglutarate + CO2 + NADPH + H+ (R00267, EC 1.1.1.42). Catalysed by isocitrate dehydrogenase: icd.

Reaction sequence 14:
1. L-Glutamate => L-Glutamyl 5-phosphate. ATP + L-Glutamate <=> ADP + L-Glutamyl 5-phosphate (R00239, EC 2.7.2.11). Catalysed by glutamate 5-kinase: proB (JJJ10_22155).
2. L-Glutamyl 5-phosphate => L-Glutamate 5-semialdehyde. L-Glutamate 5-semialdehyde + Orthophosphate + NADP+ <=> L-Glutamyl 5-phosphate + NADPH + H+ (R03313, EC 1.2.1.41). Catalysed by glutamate-5-semialdehyde dehydrogenase: proA (JJJ10_22160).
3. L-Glutamate 5-semialdehyde => (S)-1-Pyrroline-5-carboxylate. L-Glutamate 5-semialdehyde <=> (S)-1-Pyrroline-5-carboxylate + H2O (R03314). Non-enzymatic.
4. (S)-1-Pyrroline-5-carboxylate => L-Proline. L-Proline + NADP+ <=> (S)-1-Pyrroline-5-carboxylate + NADPH + H+ (R01251, EC 1.5.1.2). Catalysed by pyrroline-5-carboxylate reductase: JJJ10_13685, proC (JJJ10_21820), JJJ10_22400.

Reaction sequence 15:
1. Carbamoyl phosphate + L-Ornithine => L-Citrulline. Carbamoyl phosphate + L-Ornithine <=> Orthophosphate + L-Citrulline (R01398, EC 2.1.3.3). Catalysed by ornithine carbamoyltransferase: argF (JJJ10_24865).
2. L-Citrulline + L-Aspartate => N-(L-Arginino)succinate. ATP + L-Citrulline + L-Aspartate <=> AMP + Diphosphate + N-(L-Arginino)succinate (R01954, EC 6.3.4.5). Catalysed by argininosuccinate synthase: argG (JJJ10_02870).
3. N-(L-Arginino)succinate => L-Arginine + Fumarate. N-(L-Arginino)succinate <=> Fumarate + L-Arginine (R01086, EC 4.3.2.1). Catalysed by argininosuccinate lyase: argH (JJJ10_26960).

Reaction sequence 16:
1. L-Serine => O-Acetyl-L-serine. L-Serine + Acetyl-CoA <=> O-Acetyl-L-serine + CoA (R00586, EC 2.3.1.30). Catalysed by serine O-acetyltransferase: cysE (JJJ10_00850).
2. O-Acetyl-L-serine + Hydrogen sulfide => L-Cysteine. O-Acetyl-L-serine + Hydrogen sulfide <=> L-Cysteine + Acetate (R00897, EC 2.5.1.47). Catalysed by cysteine synthase: cysK (JJJ10_07700).

Reaction sequence 17:
1. L-Serine + L-Homocysteine => L-Cystathionine. L-Serine + L-Homocysteine <=> L-Cystathionine + H2O (R01290, EC 4.2.1.22). Catalysed by cystathionine beta-synthase: JJJ10_03760.
2. L-Cystathionine => L-Cysteine. L-Cystathionine + H2O <=> L-Cysteine + Ammonia + 2-Oxobutanoate (R01001, EC 4.4.1.1). Catalysed by cystathionine gamma-lyase: JJJ10_03755, JJJ10_12315.

Reaction sequence 18 (genes listed for only part of it):
1. L-Methionine => S-Adenosyl-L-methionine. Orthophosphate + Diphosphate + S-Adenosyl-L-methionine <=> ATP + L-Methionine + H2O (R00177, EC 2.5.1.6). Catalysed by S-adenosylmethionine synthetase: metK (JJJ10_04525).
2. S-Adenosyl-L-methionine => S-Adenosyl-L-homocysteine. Reaction R10404. No gene is listed for this step.
3. S-Adenosyl-L-homocysteine => S-Ribosyl-L-homocysteine. S-Adenosyl-L-homocysteine + H2O <=> S-Ribosyl-L-homocysteine + Adenine (R00194, EC 3.2.2.9). Catalysed by adenosylhomocysteine nucleosidase: mtnN (JJJ10_22920).
4. S-Ribosyl-L-homocysteine => L-Homocysteine. S-Ribosyl-L-homocysteine <=> (S)-4,5-Dihydroxypentane-2,3-dione + L-Homocysteine (R01291, EC 4.4.1.21). Catalysed by S-ribosylhomocysteine lyase: luxS (JJJ10_06465).
5. L-Homocysteine => L-Cystathionine. Reaction R10305. No gene is listed for this step.
6. L-Cystathionine => L-Cysteine. Reaction R01001 (JJJ10_03755, JJJ10_12315), as in step 2 of reaction sequence 17.

Reaction sequence 19 (genes listed for only part of it):
1. Pyruvate => (R)-2-Methylmalate. Reaction R07399. No gene is listed for this step.
2. (R)-2-Methylmalate => 2-Methylmaleate. (R)-2-Methylmalate <=> 2-Methylmaleate + H2O (R03896, EC 4.2.1.35). Catalysed by 3-isopropylmalate/(R)-2-methylmalate dehydratase large subunit: leuC (JJJ10_23415); 3-isopropylmalate/(R)-2-methylmalate dehydratase small subunit: leuD (JJJ10_23420).
3. 2-Methylmaleate => D-erythro-3-Methylmalate. 2-Methylmaleate + H2O <=> D-erythro-3-Methylmalate (R03898, EC 4.2.1.35). Catalysed by 3-isopropylmalate/(R)-2-methylmalate dehydratase large subunit: leuC; 3-isopropylmalate/(R)-2-methylmalate dehydratase small subunit: leuD.
4. D-erythro-3-Methylmalate => 2-Oxobutanoate. 2-Oxobutanoate + CO2 + NADH + H+ <=> D-erythro-3-Methylmalate + NAD+ (R00994, EC 1.1.1.85). Catalysed by 3-isopropylmalate dehydrogenase: leuB (JJJ10_23410).

Reaction sequence 20 (genes listed for only part of it):
1. D-Ribulose 5-phosphate + Formaldehyde <=> D-arabino-Hex-3-ulose 6-phosphate. Reaction R05338. No gene is listed for this step.
2. D-arabino-Hex-3-ulose 6-phosphate <=> D-Fructose 6-phosphate. Reaction R05339. No gene is listed for this step.
3. D-Fructose 6-phosphate <=> D-Fructose 1,6-bisphosphate. ATP + D-Fructose 6-phosphate <=> ADP + D-Fructose 1,6-bisphosphate (R00756, EC 2.7.1.11). Catalysed by 6-phosphofructokinase 1: pfkA (JJJ10_27080), JJJ10_27315; 6-phosphofructokinase 2: pfkB (JJJ10_11815).
4. D-Fructose 1,6-bisphosphate <=> D-Glyceraldehyde 3-phosphate. D-Fructose 1,6-bisphosphate <=> Glycerone phosphate + D-Glyceraldehyde 3-phosphate (R01068, EC 4.1.2.13). Catalysed by fructose-bisphosphate aldolase, class II: JJJ10_00495, JJJ10_00500, fbaA (JJJ10_04595), JJJ10_27300; fructose-bisphosphate aldolase, class I: fbaB (JJJ10_08955).

Further reactions:
  N-Acetyl-L-citrulline => L-Citrulline. N-Acetyl-L-citrulline + H2O <=> Acetate + L-Citrulline (R09107, EC 3.5.1.16). Catalysed by acetylornithine deacetylase: argE.
  L-Threonine => 2-Oxobutanoate. L-Threonine <=> 2-Oxobutanoate + Ammonia (R00996, EC 4.3.1.19). Catalysed by threonine dehydratase: ilvA (JJJ10_26845).
  O-Phospho-L-homoserine => L-Threonine. O-Phospho-L-homoserine + H2O <=> L-Threonine + Orthophosphate (R01466, EC 4.2.3.1). Catalysed by threonine synthase: thrC (JJJ10_23825).
  Prephenate => L-Arogenate. Oxaloacetate + L-Arogenate <=> L-Aspartate + Prephenate (R01731, EC 2.6.1.57). Catalysed by aromatic-amino-acid transaminase: tyrB.
  L-Arogenate => L-Phenylalanine. L-Arogenate <=> L-Phenylalanine + H2O + CO2 (R00691, EC 4.2.1.51, 4.2.1.91). Catalysed by cyclohexadienyl dehydratase: JJJ10_06620; chorismate mutase / prephenate dehydratase: pheA.
  D-Ribose 5-phosphate => 5-Phospho-alpha-D-ribose 1-diphosphate. ATP + D-Ribose 5-phosphate <=> AMP + 5-Phospho-alpha-D-ribose 1-diphosphate (R01049, EC 2.7.6.1). Catalysed by ribose-phosphate pyrophosphokinase: JJJ10_02075, prs (JJJ10_11540).
  L-Aspartate 4-semialdehyde => L-2,4-Diaminobutanoate. L-Glutamate + L-Aspartate 4-semialdehyde <=> 2-Oxoglutarate + L-2,4-Diaminobutanoate (R06977, EC 2.6.1.76). Catalysed by diaminobutyrate-2-oxoglutarate transaminase: JJJ10_14350.
  3-Methyl-2-oxobutanoic acid => alpha-Isopropylmalate. alpha-Isopropylmalate + CoA <=> Acetyl-CoA + 3-Methyl-2-oxobutanoic acid + H2O (R01213, EC 2.3.3.13). Catalysed by 2-isopropylmalate synthase: leuA (JJJ10_06475), leuA (JJJ10_23405).
  alpha-Isopropylmalate => (2R,3S)-3-Isopropylmalate. (2R,3S)-3-Isopropylmalate <=> alpha-Isopropylmalate (R10170, EC 4.2.1.33). Catalysed by 3-isopropylmalate/(R)-2-methylmalate dehydratase large subunit: leuC; 3-isopropylmalate/(R)-2-methylmalate dehydratase small subunit: leuD.
  (2R,3S)-3-Isopropylmalate => 4-Methyl-2-oxopentanoate. (2R,3S)-3-Isopropylmalate + NAD+ <=> 4-Methyl-2-oxopentanoate + CO2 + NADH + H+ (R10052, EC 1.1.1.85). Catalysed by 3-isopropylmalate dehydrogenase: leuB.
  L-Aspartate <=> Oxaloacetate. L-Aspartate + 2-Oxoglutarate <=> Oxaloacetate + L-Glutamate (R00355, EC 2.6.1.1). Catalysed by aspartate aminotransferase: JJJ10_18085; aspartate aminotransferase: JJJ10_18375.
  L-Aspartate => L-Asparagine. ATP + L-Aspartate + Ammonia <=> AMP + Diphosphate + L-Asparagine (R00483, EC 6.3.1.1). Catalysed by aspartate--ammonia ligase: asnA (JJJ10_27620).
  L-Aspartate => L-Asparagine. ATP + L-Aspartate + L-Glutamine + H2O <=> AMP + Diphosphate + L-Asparagine + L-Glutamate (R00578, EC 6.3.5.4). Catalysed by asparagine synthase (glutamine-hydrolysing): asnB (JJJ10_19860).
  L-Glutamate => L-Glutamine. ATP + L-Glutamate + Ammonia <=> ADP + Orthophosphate + L-Glutamine (R00253, EC 6.3.1.2). Catalysed by glutamine synthetase: glnA (JJJ10_27480).
  L-Glutamine => L-Glutamate. 2 L-Glutamate + NADP+ <=> L-Glutamine + 2-Oxoglutarate + NADPH + H+ (R00114, EC 1.4.1.13). Catalysed by glutamate synthase (NADPH) large chain: gltB (JJJ10_02680); glutamate synthase (NADPH) small chain: JJJ10_02675.
  L-Threonine <=> Glycine. L-Threonine <=> Glycine + Acetaldehyde (R00751, EC 4.1.2.48). Catalysed by threonine aldolase: ltaE (JJJ10_18670).
  Glycine <=> L-Serine. 5,10-Methylenetetrahydrofolate + Glycine + H2O <=> Tetrahydrofolate + L-Serine (R00945, EC 2.1.2.1). Catalysed by glycine hydroxymethyltransferase: JJJ10_07125.
  L-Serine => Pyruvate. L-Serine <=> Pyruvate + Ammonia (R00220, EC 4.3.1.17, 4.3.1.19). Catalysed by L-serine dehydratase: JJJ10_05720, sdaA (JJJ10_11135), JJJ10_14140; threonine dehydratase: ilvA.
  2-Oxoglutarate <=> L-Glutamate. L-Alanine + 2-Oxoglutarate <=> Pyruvate + L-Glutamate (R00258, EC 2.6.1.2). Catalysed by alanine-synthesizing transaminase: alaA (JJJ10_08140).
  (S)-1-Pyrroline-5-carboxylate => L-Proline. L-Proline + NAD+ <=> (S)-1-Pyrroline-5-carboxylate + NADH + H+ (R01248, EC 1.5.1.2). Catalysed by pyrroline-5-carboxylate reductase: JJJ10_13685, proC, JJJ10_22400.
  O-Phospho-L-serine => L-Cysteine. O-Phospho-L-serine + Hydrogen sulfide <=> L-Cysteine + Orthophosphate (R07274, EC 2.5.1.47). Catalysed by cysteine synthase: cysK.
  O-Acetyl-L-serine => S-Sulfo-L-cysteine. O-Acetyl-L-serine + Thiosulfate <=> S-Sulfo-L-cysteine + Acetate (R03132, EC 2.5.1.144). Catalysed by S-sulfo-L-cysteine synthase (O-acetyl-L-serine-dependent): cysM (JJJ10_07655).
  L-Histidinol => L-Histidine. L-Histidinol + 2 NAD+ + H2O <=> L-Histidine + 2 NADH + 2 H+ (R01158, EC 1.1.1.23). Catalysed by histidinol dehydrogenase: hisD.
  L-Leucine <=> 4-Methyl-2-oxopentanoate. L-Leucine + 2-Oxoglutarate <=> 4-Methyl-2-oxopentanoate + L-Glutamate (R01090, EC 2.6.1.42). Catalysed by branched-chain amino acid aminotransferase: JJJ10_17915, JJJ10_26855.

Name of this pathway: Biosynthesis of amino acids - Klebsiella grimontii
KEGG pathway kgr01230
Class: Pathway map

Modules complete in this genome:
  Valine/isoleucine biosynthesis, pyruvate => valine / 2-oxobutanoate => isoleucine (M00019)
  Serine biosynthesis, glycerate-3P => serine (M00020)
  Cysteine biosynthesis, serine => cysteine (M00021)
  Shikimate pathway, phosphoenolpyruvate + erythrose-4P => chorismate (M00022)
  Tryptophan biosynthesis, chorismate => tryptophan (M00023)
  Phenylalanine biosynthesis, chorismate => phenylpyruvate => phenylalanine (M00024)
  Tyrosine biosynthesis, chorismate => HPP => tyrosine (M00025)
  Histidine biosynthesis, PRPP => histidine (M00026)
  Ornithine biosynthesis, glutamate => ornithine (M00028)
  Cysteine biosynthesis, homocysteine + serine => cysteine (M00338)
  Citrate cycle, first carbon oxidation, oxaloacetate => 2-oxoglutarate (M00010)
  Glycolysis, core module involving three-carbon compounds (M00002)
  PRPP biosynthesis, ribose-5P => PRPP (M00005)
  Pentose phosphate pathway, non-oxidative phase, fructose-6P => ribose-5P (M00007)
  Proline biosynthesis, glutamate => proline (M00015)
  Lysine biosynthesis, succinyl-DAP pathway, aspartate => lysine (M00016)
  Methionine biosynthesis, aspartate => homoserine => methionine (M00017)
  Threonine biosynthesis, aspartate => homoserine => threonine (M00018)
  Isoleucine biosynthesis, threonine => 2-oxobutanoate => isoleucine (M00570)
  Leucine biosynthesis, 2-oxoisovalerate => 2-oxoisocaproate (M00432)
  Arginine biosynthesis, ornithine => arginine (M00844)
